AGORA2 Enterococcus faecium EnGen0314: Lysine metabolism
Organism: Enterococcus faecium EnGen0314
9 reactions and 12 genes.

1. Lysine biosynthesis AAA pathway 2/AcetylCoA to Lysine (ACCOALYS2)
   N2-Acetyl-L-aminoadipyl-delta-phosphate + NADPH => N2-Acetyl-L-aminoadipate semialdehyde + NADP+ + phosphate  (cytosol)
   Genes: E6A31_RS02070 or UKE_RS17565

2. N2-(D-1-carboxylethyl)-L-lysine:NADP+ oxidoreductase (L-lysine-forming) (CELYSOR)
   H2O + Lysopine + NADP+ <=> H+ + L-lysine + NADPH + Pyruvate  (cytosol)
   Genes: WP_002296027.1 or UKE_RS09510

3. lysine decarboxylase (LYSDC), EC 4.1.1.18
   H+ + L-lysine => 1,5-Diaminopentane + CO2  (cytosol)

4. 4-hydroxy-tetrahydrodipicolinate synthase (4HTHDS)
   L-Aspartate 4-semialdehyde + Pyruvate <=> 4-hydroxy-tetrahydrodipicolinate + H2O + H+  (cytosol)
   Genes: 1158646.3.2447.peg or 1158646.3.2812.peg

5. 4-hydroxy-tetrahydrodipicolinate reductase (4HTHDR)
   4-hydroxy-tetrahydrodipicolinate + H+ + NADH <=> H2O + NAD+ + 2,3,4,5-Tetrahydrodipicolinate  (cytosol)
   Genes: 1158646.3.2446.peg

6. L,L-diaminopimelate aminotransferase (irreversible) (26DAPLLATi)
   L-glutamate + H2O + H+ + 2,3,4,5-Tetrahydrodipicolinate => LL-2,6-Diaminoheptanedioate + 2-Oxoglutarate  (cytosol)
   Genes: 1158646.3.2445.peg

7. diaminopimelate epimerase (DAPE), EC 5.1.1.7
   LL-2,6-Diaminoheptanedioate <=> meso-2,6-Diaminoheptanedioate  (cytosol)
   Genes: UKE_RS17585 or WP_002286881.1

8. Acetyl-L,L-diaminopimelate aminotransferase (ACEDIPIT), EC 2.6.1.-
   2-Oxoglutarate + N6-Acetyl-LL-2,6-diaminoheptanedioate <=> N Acetyl L 2 amino 6 oxopimelate + L-glutamate  (cytosol)
   Genes: 1158646.3.2442.peg

9. N-acetyl-L,L-diaminopimelate deacetylase irreversible (DAPDAi)
   H2O + N6-Acetyl-LL-2,6-diaminoheptanedioate => LL-2,6-Diaminoheptanedioate + Acetate  (cytosol)
   Genes: 1158646.3.2448_17.peg